lotaustralin degradation in Prevotella sp.
Subsystem of Prevotella_sp._TF2-5_[PrespTF25_FD]-draft (thh32/MiMiC2), a genome-scale metabolic model of Prevotella sp.. It holds 14 reactions and 5 genes.

1. cellobiose glucohydrolase (rxn00020_c0), EC 3.2.1.21
   H2O + CELB => 2 beta-D-Glucose  (cytosol)
   Genes: scaffold00001_370966_368789 or scaffold00002_426495_424453 or scaffold00003_119998_117863 or scaffold00007_116898_114727 or scaffold00008_36095_38044

2. cellobiose glucohydrolase (rxn00222_c0), EC 3.2.1.21
   H2O + CELB => 2 D-Glucose  (cytosol)
   Genes: scaffold00001_370966_368789 or scaffold00002_426495_424453 or scaffold00003_119998_117863 or scaffold00007_116898_114727 or scaffold00008_36095_38044

3. beta-glucosidase (methyl-alpha-D-glucoside) (rxn09978_c0), EC 3.2.1.21
   H2O + alpha-Methyl-D-glucoside <=> D-Glucose + Methanol  (cytosol)
   Genes: scaffold00001_370966_368789 or scaffold00002_426495_424453 or scaffold00003_119998_117863 or scaffold00007_116898_114727 or scaffold00008_36095_38044

4. beta-glucosidase (rxn09979_c0), EC 3.2.1.21
   H2O + beta-Methylglucoside <=> D-Glucose + Methanol  (cytosol)
   Genes: scaffold00001_370966_368789 or scaffold00002_426495_424453 or scaffold00003_119998_117863 or scaffold00007_116898_114727 or scaffold00008_36095_38044

5. beta-D-Glucosyl-2-coumarinate glucohydrolase (rxn03402_c0), EC 3.2.1.21
   H2O + beta-D-Glucosyl-2-coumarinate => D-Glucose + 2-Coumarinate  (cytosol)
   Genes: scaffold00001_370966_368789 or scaffold00002_426495_424453 or scaffold00003_119998_117863 or scaffold00007_116898_114727 or scaffold00008_36095_38044

6. D-Glucoside glucohydrolase (rxn06403_c0), EC 3.2.1.21
   H2O + D-Glucoside => D-Glucose + ROH  (cytosol)
   Genes: scaffold00001_370966_368789 or scaffold00002_426495_424453 or scaffold00003_119998_117863 or scaffold00007_116898_114727 or scaffold00008_36095_38044

7. Cyanoglycoside glucohydrolase (rxn06823_c0), EC 3.2.1.21
   H2O + Cyanoglycoside => D-Glucose + Cyanohydrin  (cytosol)
   Genes: scaffold00001_370966_368789 or scaffold00002_426495_424453 or scaffold00003_119998_117863 or scaffold00007_116898_114727 or scaffold00008_36095_38044

8. cellobiose glucohydrolase (rxn15007_c0), EC 3.2.1.21
   H2O + beta-Cellobiose => 2 beta-D-Glucose  (cytosol)
   Genes: scaffold00001_370966_368789 or scaffold00002_426495_424453 or scaffold00003_119998_117863 or scaffold00007_116898_114727 or scaffold00008_36095_38044

9. cellobiose glucohydrolase (rxn15033_c0), EC 3.2.1.21
   H2O + alpha-Cellobiose => 2 ALPHA-D-GLUCOSE  (cytosol)
   Genes: scaffold00001_370966_368789 or scaffold00002_426495_424453 or scaffold00003_119998_117863 or scaffold00007_116898_114727 or scaffold00008_36095_38044

10. Cyanoglycoside glucohydrolase (rxn15501_c0), EC 3.2.1.21
   H2O + Cyanoglycoside => beta-D-Glucose + Cyanohydrin  (cytosol)
   Genes: scaffold00001_370966_368789 or scaffold00002_426495_424453 or scaffold00003_119998_117863 or scaffold00007_116898_114727 or scaffold00008_36095_38044

11. Cyanoglycoside glucohydrolase (rxn15502_c0), EC 3.2.1.21
   H2O + Cyanoglycoside => Cyanohydrin + ALPHA-D-GLUCOSE  (cytosol)
   Genes: scaffold00001_370966_368789 or scaffold00002_426495_424453 or scaffold00003_119998_117863 or scaffold00007_116898_114727 or scaffold00008_36095_38044

12. beta-D-Glucosyl-2-coumarinate glucohydrolase (rxn15505_c0), EC 3.2.1.21
   H2O + beta-D-Glucosyl-2-coumarinate => beta-D-Glucose + 2-Coumarinate  (cytosol)
   Genes: scaffold00001_370966_368789 or scaffold00002_426495_424453 or scaffold00003_119998_117863 or scaffold00007_116898_114727 or scaffold00008_36095_38044

13. beta-D-Glucosyl-2-coumarinate glucohydrolase (rxn15506_c0), EC 3.2.1.21
   H2O + beta-D-Glucosyl-2-coumarinate => 2-Coumarinate + ALPHA-D-GLUCOSE  (cytosol)
   Genes: scaffold00001_370966_368789 or scaffold00002_426495_424453 or scaffold00003_119998_117863 or scaffold00007_116898_114727 or scaffold00008_36095_38044

14. 1,4-beta-D-Glucan glucohydrolase (rxn15575_c0), EC 3.2.1.21
   H2O + Cellulose => beta-D-Glucose  (cytosol)
   Genes: scaffold00001_370966_368789 or scaffold00002_426495_424453 or scaffold00003_119998_117863 or scaffold00007_116898_114727 or scaffold00008_36095_38044

Genes: scaffold00001_370966_368789, scaffold00002_426495_424453, scaffold00003_119998_117863, scaffold00007_116898_114727, scaffold00008_36095_38044